One subsystem of Path2Models BMID000000141842, a genome-scale metabolic model of Alkaliphilus metalliredigens (strain QYMF): 16 reactions and 26 genes.
The model assigns no subsystems; reactions are grouped by the KEGG pathway of their KEGG reaction, so a group may be only a fragment of its pathway. Arrows are two-way because the pipeline did not curate directions.

reaction | equation | compartment | EC | gene rule | PMID
Acetyl-CoA:acetyl-CoA C-acetyltransferase | CoA + acetoacetyl-CoA(4-) <-> 2 acetyl-CoA(4-) | intracellular | 2.3.1.16, 2.3.1.9 | Amet_4630 | -
(R)-Methylmalonyl-CoA CoA-carbonylmutase | succinyl-CoA(5-) <-> (R)-methylmalonyl-CoA(5-) | intracellular | 5.4.99.2 | Amet_4541 or Amet_4542 | -
2-methylpropanoyl-CoA:(acceptor) 2,3-oxidoreductase | AH2 + methacrylyl-CoA <-> isobutyryl-CoA + an oxidized electron acceptor | intracellular | 1.3.8.1, 1.3.8.7, 1.3.99.-, 1.3.99.12 | Amet_3091 | -
(S)-2-methylbutanoyl-CoA:acceptor 2,3-oxidoreductase | AH2 + 2-methylbut-2-enoyl-CoA <-> 2-methylbutanoyl-CoA + an oxidized electron acceptor | intracellular | 1.3.8.1, 1.3.8.7, 1.3.99.12, 1.3.99.2, 1.3.99.3 | Amet_3091 | -
(S)-2-methylbutanoyl-CoA:enzyme N6-(dihydrolipoyl)lysine S-(2-methylbutanoyl)transferase | dihydrolipoylprotein + 2-methylbutanoyl-CoA <-> CoA + [Dihydrolipoyllysine-residue (2-methylpropanoyl)transferase] S-(2-methylbutanoyl)dihydrolipoyllysine | intracellular | 2.3.1.168 | Amet_1254 or Amet_2023 | -
R07604 | H(+) + [Dihydrolipoyllysine-residue (2-methylpropanoyl)transferase] S-(2-methylbutanoyl)dihydrolipoyllysine + Thiamine diphosphate <-> 2-Methyl-1-hydroxybutyl-TPP + Enzyme N6-(lipoyl)lysine | intracellular | 1.2.4.4 | Amet_1254 or Amet_2023 | -
R07603 | 2 H(+) + (S)-3-methyl-2-oxovalerate + Thiamine diphosphate <-> CO(2) + 2-Methyl-1-hydroxybutyl-TPP | intracellular | 1.2.4.4 | Amet_1254 or Amet_2023 | -
3-methyl-2-oxobutanoate:ferredoxin oxidoreductase (decarboxylating;CoA-2-methylpropanoylating) | H(+) + CO(2) + reduced ferredoxin + isobutyryl-CoA <-> CoA + oxidized ferredoxin + 3-methyl-2-oxobutanoate | intracellular | 1.2.7.7 | MetaCyc_GI5P_4359_MONOMER | -
L-Valine:2-oxoglutarate aminotransferase | 3-methyl-2-oxobutanoate + L-glutamate <-> L-valine zwitterion + 2-oxoglutarate | intracellular | 2.6.1.42, 2.6.1.6 | Amet_0783 or Amet_3334 or MetaCyc_GI5P_3387_MONOMER | -
L-Isoleucine:2-oxoglutarate aminotransferase | 2-oxoglutarate + L-isoleucine zwitterion <-> (S)-3-methyl-2-oxovalerate + L-glutamate | intracellular | 2.6.1.42, 2.6.1.67 | Amet_0783 or Amet_3334 or MetaCyc_GI5P_3387_MONOMER | -
L-Isoleucine:oxygen oxidoreductase (deaminating) | H2O + L-isoleucine zwitterion + dioxygen <-> NH4(+) + hydrogen peroxide + (S)-3-methyl-2-oxovalerate | intracellular | 1.4.3.2 | Amet_0783 or Amet_3334 | -
L-leucine:NAD+ oxidoreductase (deaminating) | H(+) + NADH(2-) + NH4(+) + 4-methyl-2-oxopentanoate <-> L-leucine zwitterion + H2O + NAD(+) | intracellular | 1.4.1.9 | Amet_0783 or Amet_3334 | -
L-Leucine:2-oxoglutarate aminotransferase | 4-methyl-2-oxopentanoate + L-glutamate <-> L-leucine zwitterion + 2-oxoglutarate | intracellular | 2.6.1.42, 2.6.1.6, 2.6.1.67 | Amet_0783 or Amet_3334 or MetaCyc_GI5P_3387_MONOMER | -
L-3-amino-isobutanoate:2-oxoglutarate aminotransferase | 2-oxoglutarate + (S)-3-aminoisobutyric acid zwitterion <-> L-glutamate + (S)-methylmalonate semialdehyde | intracellular | 2.6.1.22 | Amet_0697 | -
enzyme N6-(dihydrolipoyl)lysine:NAD+ oxidoreductase | H(+) + NADH(2-) + Enzyme N6-(lipoyl)lysine <-> dihydrolipoylprotein + NAD(+) | intracellular | 1.8.1.4 | Amet_1254 or Amet_2023 or Amet_1198 or Amet_1199 or Amet_1212 or Amet_1213 or Amet_2632 or Amet_2633 or Amet_2634 or Amet_2635 or Amet_4303 or Amet_4304 or Amet_4305 or Amet_4306 or Amet_1251 or Amet_1252 or Amet_1253 | -
L-Valine:NAD+ oxidoreductase(deaminating) | H(+) + NADH(2-) + NH4(+) + 3-methyl-2-oxobutanoate <-> L-valine zwitterion + H2O + NAD(+) | intracellular | 1.4.1.23, 1.4.1.9 | Amet_0783 or Amet_3334 | -

Subsystem: Valine, leucine and isoleucine degradation